Phosphatidylglycerophosphatase and protein-tyrosine phosphatase 1 (gene PTPMT1, UniProt Q8WUK0, HMDBP07398, locus 11p11.2); also called PTEN-like phosphatase, Phosphoinositide lipid phosphatase, Protein-tyrosine phosphatase mitochondrial 1 (part 40 of 79)

Organism: Homo sapiens

Pathways:
Cardiolipin Biosynthesis CL(i-12:0/a-25:0/a-17:0/i-20:0) (SMP50805); Cardiolipin Biosynthesis CL(i-12:0/a-25:0/a-17:0/i-21:0) (SMP50806); Cardiolipin Biosynthesis CL(i-12:0/a-25:0/a-17:0/i-22:0) (SMP50807); Cardiolipin Biosynthesis CL(i-12:0/a-25:0/a-17:0/i-24:0) (SMP50808); Cardiolipin Biosynthesis CL(i-12:0/a-25:0/a-21:0/18:2(9Z,11Z)) (SMP50809); Cardiolipin Biosynthesis CL(i-12:0/a-25:0/a-21:0/a-13:0) (SMP50810); Cardiolipin Biosynthesis CL(i-12:0/a-25:0/a-21:0/a-15:0) (SMP50811); Cardiolipin Biosynthesis CL(i-12:0/a-25:0/a-21:0/a-17:0) (SMP50812); Cardiolipin Biosynthesis CL(i-12:0/a-25:0/a-21:0/a-21:0) (SMP50813); Cardiolipin Biosynthesis CL(i-12:0/a-25:0/a-21:0/a-25:0) (SMP50814); Cardiolipin Biosynthesis CL(i-12:0/a-25:0/a-21:0/i-12:0) (SMP50815); Cardiolipin Biosynthesis CL(i-12:0/a-25:0/a-21:0/i-13:0) (SMP50816); Cardiolipin Biosynthesis CL(i-12:0/a-25:0/a-21:0/i-14:0) (SMP50817); Cardiolipin Biosynthesis CL(i-12:0/a-25:0/a-21:0/i-15:0) (SMP50818); Cardiolipin Biosynthesis CL(i-12:0/a-25:0/a-21:0/i-16:0) (SMP50819); Cardiolipin Biosynthesis CL(i-12:0/a-25:0/a-21:0/i-17:0) (SMP50820); Cardiolipin Biosynthesis CL(i-12:0/a-25:0/a-21:0/i-18:0) (SMP50821); Cardiolipin Biosynthesis CL(i-12:0/a-25:0/a-21:0/i-19:0) (SMP50822); Cardiolipin Biosynthesis CL(i-12:0/a-25:0/a-21:0/i-20:0) (SMP50823); Cardiolipin Biosynthesis CL(i-12:0/a-25:0/a-21:0/i-21:0) (SMP50824); Cardiolipin Biosynthesis CL(i-12:0/a-25:0/a-21:0/i-22:0) (SMP50825); Cardiolipin Biosynthesis CL(i-12:0/a-25:0/a-21:0/i-24:0) (SMP50826); Cardiolipin Biosynthesis CL(i-12:0/a-25:0/a-25:0/18:2(9Z,11Z)) (SMP50827); Cardiolipin Biosynthesis CL(i-12:0/a-25:0/a-25:0/a-13:0) (SMP50828); Cardiolipin Biosynthesis CL(i-12:0/a-25:0/a-25:0/a-15:0) (SMP50829); Cardiolipin Biosynthesis CL(i-12:0/a-25:0/a-25:0/a-17:0) (SMP50830); Cardiolipin Biosynthesis CL(i-12:0/a-25:0/a-25:0/a-21:0) (SMP50831); Cardiolipin Biosynthesis CL(i-12:0/a-25:0/a-25:0/a-25:0) (SMP50832); Cardiolipin Biosynthesis CL(i-12:0/a-25:0/a-25:0/i-12:0) (SMP50833); Cardiolipin Biosynthesis CL(i-12:0/a-25:0/a-25:0/i-13:0) (SMP50834); Cardiolipin Biosynthesis CL(i-12:0/a-25:0/a-25:0/i-14:0) (SMP50835); Cardiolipin Biosynthesis CL(i-12:0/a-25:0/a-25:0/i-15:0) (SMP50836); Cardiolipin Biosynthesis CL(i-12:0/a-25:0/a-25:0/i-16:0) (SMP50837); Cardiolipin Biosynthesis CL(i-12:0/a-25:0/a-25:0/i-17:0) (SMP50838); Cardiolipin Biosynthesis CL(i-12:0/a-25:0/a-25:0/i-18:0) (SMP50839); Cardiolipin Biosynthesis CL(i-12:0/a-25:0/a-25:0/i-19:0) (SMP50840); Cardiolipin Biosynthesis CL(i-12:0/a-25:0/a-25:0/i-20:0) (SMP50841); Cardiolipin Biosynthesis CL(i-12:0/a-25:0/a-25:0/i-21:0) (SMP50842); Cardiolipin Biosynthesis CL(i-12:0/a-25:0/a-25:0/i-22:0) (SMP50843); Cardiolipin Biosynthesis CL(i-12:0/a-25:0/a-25:0/i-24:0) (SMP50844); Cardiolipin Biosynthesis CL(i-12:0/a-25:0/i-12:0/18:2(9Z,11Z)) (SMP50845); Cardiolipin Biosynthesis CL(i-12:0/a-25:0/i-12:0/a-13:0) (SMP50846); Cardiolipin Biosynthesis CL(i-12:0/a-25:0/i-12:0/a-15:0) (SMP50847); Cardiolipin Biosynthesis CL(i-12:0/a-25:0/i-12:0/a-17:0) (SMP50848); Cardiolipin Biosynthesis CL(i-12:0/a-25:0/i-12:0/a-21:0) (SMP50849); Cardiolipin Biosynthesis CL(i-12:0/a-25:0/i-12:0/a-25:0) (SMP50850); Cardiolipin Biosynthesis CL(i-12:0/a-25:0/i-12:0/i-12:0) (SMP50851); Cardiolipin Biosynthesis CL(i-12:0/a-25:0/i-12:0/i-13:0) (SMP50852); Cardiolipin Biosynthesis CL(i-12:0/a-25:0/i-12:0/i-14:0) (SMP50853); Cardiolipin Biosynthesis CL(i-12:0/a-25:0/i-12:0/i-15:0) (SMP50854); Cardiolipin Biosynthesis CL(i-12:0/a-25:0/i-12:0/i-16:0) (SMP50855); Cardiolipin Biosynthesis CL(i-12:0/a-25:0/i-12:0/i-17:0) (SMP50856); Cardiolipin Biosynthesis CL(i-12:0/a-25:0/i-12:0/i-18:0) (SMP50857); Cardiolipin Biosynthesis CL(i-12:0/a-25:0/i-12:0/i-19:0) (SMP50858); Cardiolipin Biosynthesis CL(i-12:0/a-25:0/i-12:0/i-20:0) (SMP50859); Cardiolipin Biosynthesis CL(i-12:0/a-25:0/i-12:0/i-21:0) (SMP50860); Cardiolipin Biosynthesis CL(i-12:0/a-25:0/i-12:0/i-22:0) (SMP50861); Cardiolipin Biosynthesis CL(i-12:0/a-25:0/i-12:0/i-24:0) (SMP50862); Cardiolipin Biosynthesis CL(i-12:0/a-25:0/i-13:0/18:2(9Z,11Z)) (SMP50863); Cardiolipin Biosynthesis CL(i-12:0/a-25:0/i-13:0/a-13:0) (SMP50864); Cardiolipin Biosynthesis CL(i-12:0/a-25:0/i-13:0/a-15:0) (SMP50865); Cardiolipin Biosynthesis CL(i-12:0/a-25:0/i-13:0/a-17:0) (SMP50866); Cardiolipin Biosynthesis CL(i-12:0/a-25:0/i-13:0/a-21:0) (SMP50867); Cardiolipin Biosynthesis CL(i-12:0/a-25:0/i-13:0/a-25:0) (SMP50868); Cardiolipin Biosynthesis CL(i-12:0/a-25:0/i-13:0/i-12:0) (SMP50869); Cardiolipin Biosynthesis CL(i-12:0/a-25:0/i-13:0/i-13:0) (SMP50870); Cardiolipin Biosynthesis CL(i-12:0/a-25:0/i-13:0/i-14:0) (SMP50871); Cardiolipin Biosynthesis CL(i-12:0/a-25:0/i-13:0/i-15:0) (SMP50872); Cardiolipin Biosynthesis CL(i-12:0/a-25:0/i-13:0/i-16:0) (SMP50873); Cardiolipin Biosynthesis CL(i-12:0/a-25:0/i-13:0/i-17:0) (SMP50874); Cardiolipin Biosynthesis CL(i-12:0/a-25:0/i-13:0/i-18:0) (SMP50875); Cardiolipin Biosynthesis CL(i-12:0/a-25:0/i-13:0/i-19:0) (SMP50876); Cardiolipin Biosynthesis CL(i-12:0/a-25:0/i-13:0/i-20:0) (SMP50877); Cardiolipin Biosynthesis CL(i-12:0/a-25:0/i-13:0/i-21:0) (SMP50878); Cardiolipin Biosynthesis CL(i-12:0/a-25:0/i-13:0/i-22:0) (SMP50879); Cardiolipin Biosynthesis CL(i-12:0/a-25:0/i-13:0/i-24:0) (SMP50880); Cardiolipin Biosynthesis CL(i-12:0/a-25:0/i-14:0/18:2(9Z,11Z)) (SMP50881); Cardiolipin Biosynthesis CL(i-12:0/a-25:0/i-14:0/a-13:0) (SMP50882); Cardiolipin Biosynthesis CL(i-12:0/a-25:0/i-14:0/a-15:0) (SMP50883); Cardiolipin Biosynthesis CL(i-12:0/a-25:0/i-14:0/a-17:0) (SMP50884); Cardiolipin Biosynthesis CL(i-12:0/a-25:0/i-14:0/a-21:0) (SMP50885); Cardiolipin Biosynthesis CL(i-12:0/a-25:0/i-14:0/a-25:0) (SMP50886); Cardiolipin Biosynthesis CL(i-12:0/a-25:0/i-14:0/i-12:0) (SMP50887); Cardiolipin Biosynthesis CL(i-12:0/a-25:0/i-14:0/i-13:0) (SMP50888); Cardiolipin Biosynthesis CL(i-12:0/a-25:0/i-14:0/i-14:0) (SMP50889); Cardiolipin Biosynthesis CL(i-12:0/a-25:0/i-14:0/i-15:0) (SMP50890); Cardiolipin Biosynthesis CL(i-12:0/a-25:0/i-14:0/i-16:0) (SMP50891); Cardiolipin Biosynthesis CL(i-12:0/a-25:0/i-14:0/i-17:0) (SMP50892); Cardiolipin Biosynthesis CL(i-12:0/a-25:0/i-14:0/i-18:0) (SMP50893); Cardiolipin Biosynthesis CL(i-12:0/a-25:0/i-14:0/i-19:0) (SMP50894); Cardiolipin Biosynthesis CL(i-12:0/a-25:0/i-14:0/i-20:0) (SMP50895); Cardiolipin Biosynthesis CL(i-12:0/a-25:0/i-14:0/i-21:0) (SMP50896); Cardiolipin Biosynthesis CL(i-12:0/a-25:0/i-14:0/i-22:0) (SMP50897); Cardiolipin Biosynthesis CL(i-12:0/a-25:0/i-14:0/i-24:0) (SMP50898); Cardiolipin Biosynthesis CL(i-12:0/a-25:0/i-15:0/18:2(9Z,11Z)) (SMP50899); Cardiolipin Biosynthesis CL(i-12:0/a-25:0/i-15:0/a-13:0) (SMP50900); Cardiolipin Biosynthesis CL(i-12:0/a-25:0/i-15:0/a-15:0) (SMP50901); Cardiolipin Biosynthesis CL(i-12:0/a-25:0/i-15:0/a-17:0) (SMP50902); Cardiolipin Biosynthesis CL(i-12:0/a-25:0/i-15:0/a-21:0) (SMP50903); Cardiolipin Biosynthesis CL(i-12:0/a-25:0/i-15:0/a-25:0) (SMP50904); Cardiolipin Biosynthesis CL(i-12:0/a-25:0/i-15:0/i-12:0) (SMP50905); Cardiolipin Biosynthesis CL(i-12:0/a-25:0/i-15:0/i-13:0) (SMP50906); Cardiolipin Biosynthesis CL(i-12:0/a-25:0/i-15:0/i-14:0) (SMP50907); Cardiolipin Biosynthesis CL(i-12:0/a-25:0/i-15:0/i-15:0) (SMP50908); Cardiolipin Biosynthesis CL(i-12:0/a-25:0/i-15:0/i-16:0) (SMP50909); Cardiolipin Biosynthesis CL(i-12:0/a-25:0/i-15:0/i-17:0) (SMP50910); Cardiolipin Biosynthesis CL(i-12:0/a-25:0/i-15:0/i-18:0) (SMP50911); Cardiolipin Biosynthesis CL(i-12:0/a-25:0/i-15:0/i-19:0) (SMP50912); Cardiolipin Biosynthesis CL(i-12:0/a-25:0/i-15:0/i-20:0) (SMP50913); Cardiolipin Biosynthesis CL(i-12:0/a-25:0/i-15:0/i-21:0) (SMP50914); Cardiolipin Biosynthesis CL(i-12:0/a-25:0/i-15:0/i-22:0) (SMP50915); Cardiolipin Biosynthesis CL(i-12:0/a-25:0/i-15:0/i-24:0) (SMP50916); Cardiolipin Biosynthesis CL(i-12:0/a-25:0/i-16:0/18:2(9Z,11Z)) (SMP50917); Cardiolipin Biosynthesis CL(i-12:0/a-25:0/i-16:0/a-13:0) (SMP50918); Cardiolipin Biosynthesis CL(i-12:0/a-25:0/i-16:0/a-15:0) (SMP50919); Cardiolipin Biosynthesis CL(i-12:0/a-25:0/i-16:0/a-17:0) (SMP50920); Cardiolipin Biosynthesis CL(i-12:0/a-25:0/i-16:0/a-21:0) (SMP50921); Cardiolipin Biosynthesis CL(i-12:0/a-25:0/i-16:0/a-25:0) (SMP50922); Cardiolipin Biosynthesis CL(i-12:0/a-25:0/i-16:0/i-12:0) (SMP50923); Cardiolipin Biosynthesis CL(i-12:0/a-25:0/i-16:0/i-13:0) (SMP50924); Cardiolipin Biosynthesis CL(i-12:0/a-25:0/i-16:0/i-14:0) (SMP50925); Cardiolipin Biosynthesis CL(i-12:0/a-25:0/i-16:0/i-15:0) (SMP50926); Cardiolipin Biosynthesis CL(i-12:0/a-25:0/i-16:0/i-16:0) (SMP50927); Cardiolipin Biosynthesis CL(i-12:0/a-25:0/i-16:0/i-17:0) (SMP50928); Cardiolipin Biosynthesis CL(i-12:0/a-25:0/i-16:0/i-18:0) (SMP50929); Cardiolipin Biosynthesis CL(i-12:0/a-25:0/i-16:0/i-19:0) (SMP50930); Cardiolipin Biosynthesis CL(i-12:0/a-25:0/i-16:0/i-20:0) (SMP50931); Cardiolipin Biosynthesis CL(i-12:0/a-25:0/i-16:0/i-21:0) (SMP50932); Cardiolipin Biosynthesis CL(i-12:0/a-25:0/i-16:0/i-22:0) (SMP50933); Cardiolipin Biosynthesis CL(i-12:0/a-25:0/i-16:0/i-24:0) (SMP50934); Cardiolipin Biosynthesis CL(i-12:0/a-25:0/i-17:0/18:2(9Z,11Z)) (SMP50935); Cardiolipin Biosynthesis CL(i-12:0/a-25:0/i-17:0/a-13:0) (SMP50936); Cardiolipin Biosynthesis CL(i-12:0/a-25:0/i-17:0/a-15:0) (SMP50937); Cardiolipin Biosynthesis CL(i-12:0/a-25:0/i-17:0/a-17:0) (SMP50938); Cardiolipin Biosynthesis CL(i-12:0/a-25:0/i-17:0/a-21:0) (SMP50939); Cardiolipin Biosynthesis CL(i-12:0/a-25:0/i-17:0/a-25:0) (SMP50940); Cardiolipin Biosynthesis CL(i-12:0/a-25:0/i-17:0/i-12:0) (SMP50941); Cardiolipin Biosynthesis CL(i-12:0/a-25:0/i-17:0/i-13:0) (SMP50942); Cardiolipin Biosynthesis CL(i-12:0/a-25:0/i-17:0/i-14:0) (SMP50943); Cardiolipin Biosynthesis CL(i-12:0/a-25:0/i-17:0/i-15:0) (SMP50944); Cardiolipin Biosynthesis CL(i-12:0/a-25:0/i-17:0/i-16:0) (SMP50945); Cardiolipin Biosynthesis CL(i-12:0/a-25:0/i-17:0/i-17:0) (SMP50946); Cardiolipin Biosynthesis CL(i-12:0/a-25:0/i-17:0/i-18:0) (SMP50947); Cardiolipin Biosynthesis CL(i-12:0/a-25:0/i-17:0/i-19:0) (SMP50948); Cardiolipin Biosynthesis CL(i-12:0/a-25:0/i-17:0/i-20:0) (SMP50949); Cardiolipin Biosynthesis CL(i-12:0/a-25:0/i-17:0/i-21:0) (SMP50950); Cardiolipin Biosynthesis CL(i-12:0/a-25:0/i-17:0/i-22:0) (SMP50951); Cardiolipin Biosynthesis CL(i-12:0/a-25:0/i-17:0/i-24:0) (SMP50952); Cardiolipin Biosynthesis CL(i-12:0/a-25:0/i-18:0/18:2(9Z,11Z)) (SMP50953); Cardiolipin Biosynthesis CL(i-12:0/a-25:0/i-18:0/a-13:0) (SMP50954); Cardiolipin Biosynthesis CL(i-12:0/a-25:0/i-18:0/a-15:0) (SMP50955); Cardiolipin Biosynthesis CL(i-12:0/a-25:0/i-18:0/a-17:0) (SMP50957); Cardiolipin Biosynthesis CL(i-12:0/a-25:0/i-18:0/a-21:0) (SMP50958); Cardiolipin Biosynthesis CL(i-12:0/a-25:0/i-18:0/a-25:0) (SMP50959); Cardiolipin Biosynthesis CL(i-12:0/a-25:0/i-18:0/i-12:0) (SMP50960); Cardiolipin Biosynthesis CL(i-12:0/a-25:0/i-18:0/i-13:0) (SMP50961); Cardiolipin Biosynthesis CL(i-12:0/a-25:0/i-18:0/i-14:0) (SMP50962); Cardiolipin Biosynthesis CL(i-12:0/a-25:0/i-18:0/i-15:0) (SMP50963); Cardiolipin Biosynthesis CL(i-12:0/a-25:0/i-18:0/i-16:0) (SMP50964); Cardiolipin Biosynthesis CL(i-12:0/a-25:0/i-18:0/i-17:0) (SMP50965); Cardiolipin Biosynthesis CL(i-12:0/a-25:0/i-18:0/i-18:0) (SMP50966); Cardiolipin Biosynthesis CL(i-12:0/a-25:0/i-18:0/i-19:0) (SMP50967); Cardiolipin Biosynthesis CL(i-12:0/a-25:0/i-18:0/i-20:0) (SMP50968); Cardiolipin Biosynthesis CL(i-12:0/a-25:0/i-18:0/i-21:0) (SMP50969); Cardiolipin Biosynthesis CL(i-12:0/a-25:0/i-18:0/i-22:0) (SMP50970); Cardiolipin Biosynthesis CL(i-12:0/a-25:0/i-18:0/i-24:0) (SMP50971); Cardiolipin Biosynthesis CL(i-12:0/a-25:0/i-19:0/18:2(9Z,11Z)) (SMP50972); Cardiolipin Biosynthesis CL(i-12:0/a-25:0/i-19:0/a-13:0) (SMP50973); Cardiolipin Biosynthesis CL(i-12:0/a-25:0/i-19:0/a-17:0) (SMP50974); Cardiolipin Biosynthesis CL(i-12:0/a-25:0/i-19:0/a-21:0) (SMP50975); Cardiolipin Biosynthesis CL(i-12:0/a-25:0/i-19:0/a-25:0) (SMP50976); Cardiolipin Biosynthesis CL(i-12:0/a-25:0/i-19:0/i-12:0) (SMP50977); Cardiolipin Biosynthesis CL(i-12:0/a-25:0/i-19:0/i-13:0) (SMP50978); Cardiolipin Biosynthesis CL(i-12:0/a-25:0/i-19:0/i-14:0) (SMP50979); Cardiolipin Biosynthesis CL(i-12:0/a-25:0/i-19:0/i-15:0) (SMP50980); Cardiolipin Biosynthesis CL(i-12:0/a-25:0/i-19:0/i-16:0) (SMP50981); Cardiolipin Biosynthesis CL(i-12:0/a-25:0/i-19:0/i-17:0) (SMP50982); Cardiolipin Biosynthesis CL(i-12:0/a-25:0/i-19:0/i-18:0) (SMP50983); Cardiolipin Biosynthesis CL(i-12:0/a-25:0/i-19:0/i-19:0) (SMP50984); Cardiolipin Biosynthesis CL(i-12:0/a-25:0/i-19:0/i-20:0) (SMP50985); Cardiolipin Biosynthesis CL(i-12:0/a-25:0/i-19:0/i-21:0) (SMP50986); Cardiolipin Biosynthesis CL(i-12:0/a-25:0/i-19:0/i-22:0) (SMP50987); Cardiolipin Biosynthesis CL(i-12:0/a-25:0/i-19:0/i-24:0) (SMP50988); Cardiolipin Biosynthesis CL(i-12:0/a-25:0/i-20:0/18:2(9Z,11Z)) (SMP50989); Cardiolipin Biosynthesis CL(i-12:0/a-25:0/i-20:0/a-13:0) (SMP50990); Cardiolipin Biosynthesis CL(i-12:0/a-25:0/i-20:0/a-15:0) (SMP50991); Cardiolipin Biosynthesis CL(i-12:0/a-25:0/i-20:0/a-17:0) (SMP50992); Cardiolipin Biosynthesis CL(i-12:0/a-25:0/i-20:0/a-21:0) (SMP50993); Cardiolipin Biosynthesis CL(i-12:0/a-25:0/i-20:0/a-25:0) (SMP50994); Cardiolipin Biosynthesis CL(i-12:0/a-25:0/i-20:0/i-12:0) (SMP50995); Cardiolipin Biosynthesis CL(i-12:0/a-25:0/i-20:0/i-13:0) (SMP50996); Cardiolipin Biosynthesis CL(i-12:0/a-25:0/i-20:0/i-14:0) (SMP50997); Cardiolipin Biosynthesis CL(i-12:0/a-25:0/i-20:0/i-15:0) (SMP50998); Cardiolipin Biosynthesis CL(i-12:0/a-25:0/i-20:0/i-16:0) (SMP50999); Cardiolipin Biosynthesis CL(i-12:0/a-25:0/i-20:0/i-17:0) (SMP51000); Cardiolipin Biosynthesis CL(i-12:0/a-25:0/i-20:0/i-18:0) (SMP51001); Cardiolipin Biosynthesis CL(i-12:0/a-25:0/i-20:0/i-19:0) (SMP51002); Cardiolipin Biosynthesis CL(i-12:0/a-25:0/i-20:0/i-20:0) (SMP51003); Cardiolipin Biosynthesis CL(i-12:0/a-25:0/i-20:0/i-21:0) (SMP51004); Cardiolipin Biosynthesis CL(i-12:0/a-25:0/i-20:0/i-22:0) (SMP51005); Cardiolipin Biosynthesis CL(i-12:0/a-25:0/i-20:0/i-24:0) (SMP51006); Cardiolipin Biosynthesis CL(i-12:0/a-25:0/i-21:0/18:2(9Z,11Z)) (SMP51007); Cardiolipin Biosynthesis CL(i-12:0/a-25:0/i-21:0/a-13:0) (SMP51008); Cardiolipin Biosynthesis CL(i-12:0/a-25:0/i-21:0/a-15:0) (SMP51009); Cardiolipin Biosynthesis CL(i-12:0/a-25:0/i-21:0/a-17:0) (SMP51010); Cardiolipin Biosynthesis CL(i-12:0/a-25:0/i-21:0/a-21:0) (SMP51011); Cardiolipin Biosynthesis CL(i-12:0/a-25:0/i-21:0/a-25:0) (SMP51012); Cardiolipin Biosynthesis CL(i-12:0/a-25:0/i-21:0/i-12:0) (SMP51013); Cardiolipin Biosynthesis CL(i-12:0/a-25:0/i-21:0/i-13:0) (SMP51014); Cardiolipin Biosynthesis CL(i-12:0/a-25:0/i-21:0/i-14:0) (SMP51015); Cardiolipin Biosynthesis CL(i-12:0/a-25:0/i-21:0/i-15:0) (SMP51016); Cardiolipin Biosynthesis CL(i-12:0/a-25:0/i-21:0/i-16:0) (SMP51017); Cardiolipin Biosynthesis CL(i-12:0/a-25:0/i-21:0/i-17:0) (SMP51018); Cardiolipin Biosynthesis CL(i-12:0/a-25:0/i-21:0/i-18:0) (SMP51019); Cardiolipin Biosynthesis CL(i-12:0/a-25:0/i-21:0/i-19:0) (SMP51020); Cardiolipin Biosynthesis CL(i-12:0/a-25:0/i-21:0/i-20:0) (SMP51021); Cardiolipin Biosynthesis CL(i-12:0/a-25:0/i-21:0/i-21:0) (SMP51022); Cardiolipin Biosynthesis CL(i-12:0/a-25:0/i-21:0/i-22:0) (SMP51023); Cardiolipin Biosynthesis CL(i-12:0/a-25:0/i-21:0/i-24:0) (SMP51024); Cardiolipin Biosynthesis CL(i-12:0/a-25:0/i-22:0/18:2(9Z,11Z)) (SMP51025); Cardiolipin Biosynthesis CL(i-12:0/a-25:0/i-22:0/a-13:0) (SMP51026); Cardiolipin Biosynthesis CL(i-12:0/a-25:0/i-22:0/a-15:0) (SMP51027); Cardiolipin Biosynthesis CL(i-12:0/a-25:0/i-22:0/a-17:0) (SMP51028); Cardiolipin Biosynthesis CL(i-12:0/a-25:0/i-22:0/a-21:0) (SMP51029); Cardiolipin Biosynthesis CL(i-12:0/a-25:0/i-22:0/a-25:0) (SMP51030); Cardiolipin Biosynthesis CL(i-12:0/a-25:0/i-22:0/i-12:0) (SMP51031); Cardiolipin Biosynthesis CL(i-12:0/a-25:0/i-22:0/i-13:0) (SMP51032); Cardiolipin Biosynthesis CL(i-12:0/a-25:0/i-22:0/i-14:0) (SMP51033); Cardiolipin Biosynthesis CL(i-12:0/a-25:0/i-22:0/i-15:0) (SMP51034); Cardiolipin Biosynthesis CL(i-12:0/a-25:0/i-22:0/i-16:0) (SMP51035); Cardiolipin Biosynthesis CL(i-12:0/a-25:0/i-22:0/i-17:0) (SMP51036); Cardiolipin Biosynthesis CL(i-12:0/a-25:0/i-22:0/i-18:0) (SMP51037); Cardiolipin Biosynthesis CL(i-12:0/a-25:0/i-22:0/i-19:0) (SMP51039); Cardiolipin Biosynthesis CL(i-12:0/a-25:0/i-22:0/i-20:0) (SMP51040); Cardiolipin Biosynthesis CL(i-12:0/a-25:0/i-22:0/i-21:0) (SMP51041); Cardiolipin Biosynthesis CL(i-12:0/a-25:0/i-22:0/i-22:0) (SMP51042); Cardiolipin Biosynthesis CL(i-12:0/a-25:0/i-22:0/i-24:0) (SMP51043); Cardiolipin Biosynthesis CL(i-12:0/a-25:0/i-24:0/18:2(9Z,11Z)) (SMP51044); Cardiolipin Biosynthesis CL(i-12:0/a-25:0/i-24:0/a-13:0) (SMP51045); Cardiolipin Biosynthesis CL(i-12:0/a-25:0/i-24:0/a-15:0) (SMP51046); Cardiolipin Biosynthesis CL(i-12:0/a-25:0/i-24:0/a-17:0) (SMP51047); Cardiolipin Biosynthesis CL(i-12:0/a-25:0/i-24:0/a-21:0) (SMP51048); Cardiolipin Biosynthesis CL(i-12:0/a-25:0/i-24:0/a-25:0) (SMP51049); Cardiolipin Biosynthesis CL(i-12:0/a-25:0/i-24:0/i-12:0) (SMP51050); Cardiolipin Biosynthesis CL(i-12:0/a-25:0/i-24:0/i-13:0) (SMP51051); Cardiolipin Biosynthesis CL(i-12:0/a-25:0/i-24:0/i-14:0) (SMP51052); Cardiolipin Biosynthesis CL(i-12:0/a-25:0/i-24:0/i-15:0) (SMP51053); Cardiolipin Biosynthesis CL(i-12:0/a-25:0/i-24:0/i-16:0) (SMP51054); Cardiolipin Biosynthesis CL(i-12:0/a-25:0/i-24:0/i-17:0) (SMP51055); Cardiolipin Biosynthesis CL(i-12:0/a-25:0/i-24:0/i-18:0) (SMP51056); Cardiolipin Biosynthesis CL(i-12:0/a-25:0/i-24:0/i-19:0) (SMP51057); Cardiolipin Biosynthesis CL(i-12:0/a-25:0/i-24:0/i-20:0) (SMP51058); Cardiolipin Biosynthesis CL(i-12:0/a-25:0/i-24:0/i-21:0) (SMP51059); Cardiolipin Biosynthesis CL(i-12:0/a-25:0/i-24:0/i-22:0) (SMP51060); Cardiolipin Biosynthesis CL(i-12:0/a-25:0/i-24:0/i-24:0) (SMP51061); Cardiolipin Biosynthesis CL(i-12:0/i-12:0/18:2(9Z,11Z)/18:2(9Z,11Z)) (SMP51062); Cardiolipin Biosynthesis CL(i-12:0/i-12:0/18:2(9Z,11Z)/a-13:0) (SMP51063); Cardiolipin Biosynthesis CL(i-12:0/i-12:0/18:2(9Z,11Z)/a-15:0) (SMP51064); Cardiolipin Biosynthesis CL(i-12:0/i-12:0/18:2(9Z,11Z)/a-17:0) (SMP51065); Cardiolipin Biosynthesis CL(i-12:0/i-12:0/18:2(9Z,11Z)/a-21:0) (SMP51066); Cardiolipin Biosynthesis CL(i-12:0/i-12:0/18:2(9Z,11Z)/a-25:0) (SMP51067); Cardiolipin Biosynthesis CL(i-12:0/i-12:0/18:2(9Z,11Z)/i-12:0) (SMP51068); Cardiolipin Biosynthesis CL(i-12:0/i-12:0/18:2(9Z,11Z)/i-13:0) (SMP51069); Cardiolipin Biosynthesis CL(i-12:0/i-12:0/18:2(9Z,11Z)/i-14:0) (SMP51070); Cardiolipin Biosynthesis CL(i-12:0/i-12:0/18:2(9Z,11Z)/i-15:0) (SMP51071); Cardiolipin Biosynthesis CL(i-12:0/i-12:0/18:2(9Z,11Z)/i-16:0) (SMP51072); Cardiolipin Biosynthesis CL(i-12:0/i-12:0/18:2(9Z,11Z)/i-17:0) (SMP51073); Cardiolipin Biosynthesis CL(i-12:0/i-12:0/18:2(9Z,11Z)/i-18:0) (SMP51074); Cardiolipin Biosynthesis CL(i-12:0/i-12:0/18:2(9Z,11Z)/i-19:0) (SMP51075); Cardiolipin Biosynthesis CL(i-12:0/i-12:0/18:2(9Z,11Z)/i-20:0) (SMP51076); Cardiolipin Biosynthesis CL(i-12:0/i-12:0/18:2(9Z,11Z)/i-21:0) (SMP51077); Cardiolipin Biosynthesis CL(i-12:0/i-12:0/18:2(9Z,11Z)/i-22:0) (SMP51078); Cardiolipin Biosynthesis CL(i-12:0/i-12:0/18:2(9Z,11Z)/i-24:0) (SMP51079); Cardiolipin Biosynthesis CL(i-12:0/i-12:0/a-13:0/18:2(9Z,11Z)) (SMP51080); Cardiolipin Biosynthesis CL(i-12:0/i-12:0/a-13:0/a-13:0) (SMP51081); Cardiolipin Biosynthesis CL(i-12:0/i-12:0/a-13:0/a-15:0) (SMP51082); Cardiolipin Biosynthesis CL(i-12:0/i-12:0/a-13:0/a-17:0) (SMP51083); Cardiolipin Biosynthesis CL(i-12:0/i-12:0/a-13:0/a-21:0) (SMP51084); Cardiolipin Biosynthesis CL(i-12:0/i-12:0/a-13:0/a-25:0) (SMP51085); Cardiolipin Biosynthesis CL(i-12:0/i-12:0/a-13:0/i-12:0) (SMP51086); Cardiolipin Biosynthesis CL(i-12:0/i-12:0/a-13:0/i-13:0) (SMP51087); Cardiolipin Biosynthesis CL(i-12:0/i-12:0/a-13:0/i-14:0) (SMP51088); Cardiolipin Biosynthesis CL(i-12:0/i-12:0/a-13:0/i-15:0) (SMP51089); Cardiolipin Biosynthesis CL(i-12:0/i-12:0/a-13:0/i-16:0) (SMP51090); Cardiolipin Biosynthesis CL(i-12:0/i-12:0/a-13:0/i-17:0) (SMP51091); Cardiolipin Biosynthesis CL(i-12:0/i-12:0/a-13:0/i-18:0) (SMP51092); Cardiolipin Biosynthesis CL(i-12:0/i-12:0/a-13:0/i-19:0) (SMP51093); Cardiolipin Biosynthesis CL(i-12:0/i-12:0/a-13:0/i-20:0) (SMP51094); Cardiolipin Biosynthesis CL(i-12:0/i-12:0/a-13:0/i-21:0) (SMP51095); Cardiolipin Biosynthesis CL(i-12:0/i-12:0/a-13:0/i-22:0) (SMP51096); Cardiolipin Biosynthesis CL(i-12:0/i-12:0/a-13:0/i-24:0) (SMP51097); Cardiolipin Biosynthesis CL(i-12:0/i-12:0/a-15:0/18:2(9Z,11Z)) (SMP51098); Cardiolipin Biosynthesis CL(i-12:0/i-12:0/a-15:0/a-13:0) (SMP51099); Cardiolipin Biosynthesis CL(i-12:0/i-12:0/a-15:0/a-15:0) (SMP51100); Cardiolipin Biosynthesis CL(i-12:0/i-12:0/a-15:0/a-17:0) (SMP51101); Cardiolipin Biosynthesis CL(i-12:0/i-12:0/a-15:0/a-21:0) (SMP51102); Cardiolipin Biosynthesis CL(i-12:0/i-12:0/a-15:0/a-25:0) (SMP51103); Cardiolipin Biosynthesis CL(i-12:0/i-12:0/a-15:0/i-12:0) (SMP51104); Cardiolipin Biosynthesis CL(i-12:0/i-12:0/a-15:0/i-13:0) (SMP51105); Cardiolipin Biosynthesis CL(i-12:0/i-12:0/a-15:0/i-14:0) (SMP51106); Cardiolipin Biosynthesis CL(i-12:0/i-12:0/a-15:0/i-15:0) (SMP51107); Cardiolipin Biosynthesis CL(i-12:0/i-12:0/a-15:0/i-16:0) (SMP51108); Cardiolipin Biosynthesis CL(i-12:0/i-12:0/a-15:0/i-17:0) (SMP51109); Cardiolipin Biosynthesis CL(i-12:0/i-12:0/a-15:0/i-18:0) (SMP51110); Cardiolipin Biosynthesis CL(i-12:0/i-12:0/a-15:0/i-19:0) (SMP51111); Cardiolipin Biosynthesis CL(i-12:0/i-12:0/a-15:0/i-20:0) (SMP51112); Cardiolipin Biosynthesis CL(i-12:0/i-12:0/a-15:0/i-21:0) (SMP51113); Cardiolipin Biosynthesis CL(i-12:0/i-12:0/a-15:0/i-22:0) (SMP51114); Cardiolipin Biosynthesis CL(i-12:0/i-12:0/a-15:0/i-24:0) (SMP51115); Cardiolipin Biosynthesis CL(i-12:0/i-12:0/a-17:0/18:2(9Z,11Z)) (SMP51116); Cardiolipin Biosynthesis CL(i-12:0/i-12:0/a-17:0/a-13:0) (SMP51117); Cardiolipin Biosynthesis CL(i-12:0/i-12:0/a-17:0/a-15:0) (SMP51118); Cardiolipin Biosynthesis CL(i-12:0/i-12:0/a-17:0/a-17:0) (SMP51119); Cardiolipin Biosynthesis CL(i-12:0/i-12:0/a-17:0/a-21:0) (SMP51120); Cardiolipin Biosynthesis CL(i-12:0/i-12:0/a-17:0/a-25:0) (SMP51121); Cardiolipin Biosynthesis CL(i-12:0/i-12:0/a-17:0/i-12:0) (SMP51122); Cardiolipin Biosynthesis CL(i-12:0/i-12:0/a-17:0/i-13:0) (SMP51123); Cardiolipin Biosynthesis CL(i-12:0/i-12:0/a-17:0/i-14:0) (SMP51124); Cardiolipin Biosynthesis CL(i-12:0/i-12:0/a-17:0/i-15:0) (SMP51125); Cardiolipin Biosynthesis CL(i-12:0/i-12:0/a-17:0/i-16:0) (SMP51126)